Carbon fixation in photosynthetic organisms in Bifidobacterium longum
Subsystem of Bifidobacterium_longum_subsp__infantis_ATCC_15697_=_JCM_1222_SEED_model (SysBioChalmers/nomenclature-toolbox), a genome-scale metabolic model of Bifidobacterium longum. It holds 3 reactions and 3 genes.
The model file names no subsystems; reactions are grouped by the subsystem or pathway that their identifiers have in BiGG, VMH, KEGG or MetaCyc, so a group may be only a fragment of its pathway.

reaction | equation | compartment | EC | gene rule | PMID
rxn00785_c0: D-Fructose 6-phosphate:D-glyceraldehyde-3-phosphate glycolaldehyde | Glyceraldehyde3-phosphate + D-fructose-6-phosphate <-> D-Erythrose4-phosphate + D-Xylulose5-phosphate | cytosol | 2.2.1.1 | kb|g.26583.CDS.1918 | -
rxn01334_c0: Sedoheptulose 1,7-bisphosphate D-glyceraldehyde-3-phosphate-lyase | Sedoheptulose 1,7-bisphosphate <-> D-Erythrose4-phosphate + Glycerone-phosphate | cytosol | 4.1.2.13 | kb|g.26583.CDS.166 | -
rxn00548_c0: D-Fructose-6-phosphate D-erythrose-4-phosphate-lyase | H+ + D-fructose-6-phosphate + Phosphate -> D-Erythrose4-phosphate + Acetylphosphate + H2O | cytosol | 4.1.2.9 | kb|g.26583.CDS.1397 | -